# Alanine, aspartate and glutamate metabolism - Burkholderia gladioli BSR3
KEGG pathway bgd00250
Organism: Burkholderia gladioli BSR3 (Prokaryotes > Bacteria > Betaproteobacteria > Burkholderia)
Projected from a reference pathway through KEGG orthologs, so not all of it need apply to this organism.
Class: Metabolism > Amino acid metabolism

GABA (gamma-Aminobutyrate) shunt (module M00027, partly present)
1. L-Glutamate => 4-Aminobutanoate. Reaction R00261. No gene is listed for this step.
2. 4-Aminobutanoate <=> Succinate semialdehyde. 4-Aminobutanoate + 2-Oxoglutarate <=> Succinate semialdehyde + L-Glutamate (R01648, EC 2.6.1.19). Catalysed by 4-aminobutyrate aminotransferase: bgla_2g04910.
3. Succinate semialdehyde => Succinate. Succinate semialdehyde + NAD+ + H2O <=> Succinate + NADH + H+ (R00713, EC 1.2.1.16, 1.2.1.24). Catalysed by succinate-semialdehyde dehydrogenase / glutarate-semialdehyde dehydrogenase: bgla_1g15150, bgla_2g04900, bgla_2g20860, bgla_2g29310, bgla_2g26420, bgla_1g15960, bgla_1g28540, bgla_1g15160; succinate-semialdehyde dehydrogenase: bgla_2g20480. Alternatively: Succinate semialdehyde + NADP+ + H2O <=> Succinate + NADPH + H+ (R00714, EC 1.2.1.16, 1.2.1.79). Catalysed by succinate-semialdehyde dehydrogenase / glutarate-semialdehyde dehydrogenase: bgla_1g15150, bgla_2g04900, bgla_2g20860, bgla_2g29310, bgla_2g26420, bgla_1g15960, bgla_1g28540, bgla_1g15160; succinate-semialdehyde dehydrogenase: bgla_2g20480.

Further reactions
  L-Glutamate <=> Ammonia + 2-Oxoglutarate. L-Glutamate + NAD+ + H2O <=> 2-Oxoglutarate + Ammonia + NADH + H+ (R00243, EC 1.4.1.3). Catalysed by glutamate dehydrogenase (NAD(P)+): bgla_1g05960.
  L-Glutamate <=> Ammonia + 2-Oxoglutarate. L-Glutamate + NADP+ + H2O <=> 2-Oxoglutarate + Ammonia + NADPH + H+ (R00248, EC 1.4.1.13, 1.4.1.3). Catalysed by glutamate dehydrogenase (NAD(P)+): bgla_1g05960; glutamate synthase (NADPH) large chain: bgla_1g03580; glutamate synthase (NADPH) small chain: bgla_1g03590.
  L-Glutamine + 2-Oxoglutarate => L-Glutamate. 2 L-Glutamate + NADP+ <=> L-Glutamine + 2-Oxoglutarate + NADPH + H+ (R00114, EC 1.4.1.13). Catalysed by glutamate synthase (NADPH) large chain: bgla_1g03580; glutamate synthase (NADPH) small chain: bgla_1g03590.
  L-Glutamate => L-Glutamine. ATP + L-Glutamate + Ammonia <=> ADP + Orthophosphate + L-Glutamine (R00253, EC 6.3.1.2). Catalysed by glutamine synthetase: bgla_1g28260, bgla_1g28370.
  L-Glutamine => Ammonia + L-Glutamate. L-Glutamine + H2O <=> L-Glutamate + Ammonia (R00256, EC 3.5.1.2, 3.5.1.38, 6.3.5.5). Catalysed by glutaminase: bgla_2g23590; carbamoyl-phosphate synthase large subunit: bgla_1g13380; carbamoyl-phosphate synthase small subunit: bgla_1g13360; glutamin-(asparagin-)ase: bgla_1g07120.
  L-Glutamine => Carbamoyl phosphate. 2 ATP + L-Glutamine + HCO3- + H2O <=> 2 ADP + Orthophosphate + L-Glutamate + Carbamoyl phosphate (R00575, EC 6.3.5.5). Catalysed by carbamoyl-phosphate synthase large subunit: bgla_1g13380; carbamoyl-phosphate synthase small subunit: bgla_1g13360.
  L-Glutamine => D-Glucosamine 6-phosphate. L-Glutamine + D-Fructose 6-phosphate <=> L-Glutamate + D-Glucosamine 6-phosphate (R00768, EC 2.6.1.16). Catalysed by glutamine---fructose-6-phosphate transaminase (isomerizing): bgla_1g36720, bgla_1g35180.
  L-Glutamine => 5-Phosphoribosylamine. 5-Phosphoribosylamine + Diphosphate + L-Glutamate <=> L-Glutamine + 5-Phospho-alpha-D-ribose 1-diphosphate + H2O (R01072, EC 2.4.2.14). Catalysed by amidophosphoribosyltransferase: bgla_2g18060.
  (S)-1-Pyrroline-5-carboxylate <=> L-Glutamate. (S)-1-Pyrroline-5-carboxylate + NAD+ + 2 H2O <=> L-Glutamate + NADH + H+ (R00707, EC 1.2.1.88). Catalysed by RHH-type transcriptional regulator, proline utilization regulon repressor / proline dehydrogenase / delta 1-pyrroline-5-carboxylate dehydrogenase: bgla_1g01000.
  (S)-1-Pyrroline-5-carboxylate <=> L-Glutamate. (S)-1-Pyrroline-5-carboxylate + NADP+ + 2 H2O <=> L-Glutamate + NADPH + H+ (R00708, EC 1.2.1.88). Catalysed by RHH-type transcriptional regulator, proline utilization regulon repressor / proline dehydrogenase / delta 1-pyrroline-5-carboxylate dehydrogenase: bgla_1g01000.
  L-Alanine <=> Pyruvate. L-Alanine + 2-Oxoglutarate <=> Pyruvate + L-Glutamate (R00258, EC 2.6.1.2). Catalysed by alanine-synthesizing transaminase: bgla_1g23240.
  L-Aspartate => Oxaloacetate. L-Aspartate + H2O + Oxygen <=> Oxaloacetate + Ammonia + Hydrogen peroxide (R00357, EC 1.4.3.16). Catalysed by L-aspartate oxidase: bgla_1g32070.
  L-Aspartate => L-Alanine. L-Aspartate <=> L-Alanine + CO2 (R00397, EC 4.1.1.12). Catalysed by aspartate 4-decarboxylase: bgla_1g34720.
  L-Asparagine => L-Aspartate. L-Asparagine + H2O <=> L-Aspartate + Ammonia (R00485, EC 3.5.1.1, 3.5.1.38). Catalysed by L-asparaginase: bgla_1g23520; glutamin-(asparagin-)ase: bgla_1g07120.
  L-Aspartate <=> D-Aspartate (R00491, EC 5.1.1.13). Catalysed by aspartate racemase: bgla_2g04230.
  L-Aspartate <=> L-Asparagine. ATP + L-Aspartate + L-Glutamine + H2O <=> AMP + Diphosphate + L-Asparagine + L-Glutamate (R00578, EC 6.3.5.4). Catalysed by asparagine synthase (glutamine-hydrolysing): bgla_2g28170.
  L-Aspartate => N6-(1,2-Dicarboxyethyl)-AMP. GTP + IMP + L-Aspartate <=> GDP + Orthophosphate + N6-(1,2-Dicarboxyethyl)-AMP (R01135, EC 6.3.4.4). Catalysed by adenylosuccinate synthase: bgla_1g22780.
  N6-(1,2-Dicarboxyethyl)-AMP => Fumarate. N6-(1,2-Dicarboxyethyl)-AMP <=> Fumarate + AMP (R01083, EC 4.3.2.2). Catalysed by adenylosuccinate lyase: bgla_1g05930.
  L-Aspartate => N-Carbamoyl-L-aspartate. Carbamoyl phosphate + L-Aspartate <=> Orthophosphate + N-Carbamoyl-L-aspartate (R01397, EC 2.1.3.2). Catalysed by aspartate carbamoyltransferase catalytic subunit: bgla_2g10600, bgla_1g07820.
  L-Aspartate => N-(L-Arginino)succinate. ATP + L-Citrulline + L-Aspartate <=> AMP + Diphosphate + N-(L-Arginino)succinate (R01954, EC 6.3.4.5). Catalysed by argininosuccinate synthase: bgla_1g36990, bgla_1g16400.
  N-(L-Arginino)succinate => Fumarate. N-(L-Arginino)succinate <=> Fumarate + L-Arginine (R01086, EC 4.3.2.1). Catalysed by argininosuccinate lyase: bgla_1g16460, bgla_1g16410, bgla_1g31200.

Compounds on the reference map, across all species
Ammonia; Pyruvate; L-Glutamate; 2-Oxoglutarate; Oxaloacetate; L-Alanine; Succinate; L-Aspartate; L-Glutamine; Fumarate; L-Asparagine; Citrate; Carbamoyl phosphate; Succinate semialdehyde; 4-Aminobutanoate; D-Glucosamine 6-phosphate; D-Aspartate; N-Carbamoyl-L-aspartate; 2-Oxoglutaramate; N-Acetyl-L-aspartate; 2-Oxosuccinamate; 5-Phosphoribosylamine; N-(L-Arginino)succinate; N6-(1,2-Dicarboxyethyl)-AMP; (S)-1-Pyrroline-5-carboxylate; N-Acetylaspartylglutamate; beta-Citryl-L-glutamate; N-Acetylaspartylglutamylglutamate

Related pathways
  Glycolysis / Gluconeogenesis; Citrate cycle (TCA cycle); Arginine biosynthesis; Purine metabolism; Pyrimidine metabolism; Glycine, serine and threonine metabolism; Monobactam biosynthesis; Lysine biosynthesis; Arginine and proline metabolism; Histidine metabolism; beta-Alanine metabolism; Cyanoamino acid metabolism; D-Amino acid metabolism; Glutathione metabolism; Amino sugar and nucleotide sugar metabolism; Pyruvate metabolism; Glyoxylate and dicarboxylate metabolism; Butanoate metabolism; C5-Branched dibasic acid metabolism; Nicotinate and nicotinamide metabolism; Pantothenate and CoA biosynthesis; Porphyrin metabolism; Nitrogen metabolism
